One subsystem of Lactobacillus fermentum F-6 (Tjmoutinho/Lactobacillus), a genome-scale metabolic model of Limosilactobacillus fermentum: 4 reactions and 9 genes.
The model file names no subsystems; reactions are grouped by the subsystem or pathway that their identifiers have in BiGG, VMH, KEGG or MetaCyc, so a group may be only a fragment of its pathway.

- NAD + Glycerol <=> NADH + H+ + Glycerone in the cytosol. glycerol:NAD+ 2-oxidoreductase (EC 1.1.1.6), encoded by 767453_._3_._peg_._667 or 767453_._3_._peg_._667.
- ATP + Glycerol <=> ADP + H+ + Glycerol-3-phosphate in the cytosol. ATP:glycerol 3-phosphotransferase (EC 2.7.1.30), encoded by 767453_._3_._peg_._1241.
- NAD + Glycerol <=> NADH + H+ + D-Glyceraldehyde in the cytosol. Glycerol:NAD+ oxidoreductase (EC 1.1.1.-, 1.1.1.1, 1.1.1.21), encoded by 767453_._3_._peg_._1047 or 767453_._3_._peg_._1694 or 767453_._3_._peg_._1754 or 767453_._3_._peg_._187 or 767453_._3_._peg_._298 or 767453_._3_._peg_._874.
- NAD + 1,3-Propanediol <=> NADH + H+ + 3-Hydroxypropanal in the cytosol. propane-1,3-diol:NAD+ 1-oxidoreductase (EC 1.1.1.202), encoded by 767453_._3_._peg_._767 or 767453_._3_._peg_._767.

Genes: 767453_._3_._peg_._667, 767453_._3_._peg_._1241, 767453_._3_._peg_._1047, 767453_._3_._peg_._1694, 767453_._3_._peg_._1754, 767453_._3_._peg_._187, 767453_._3_._peg_._298, 767453_._3_._peg_._874, 767453_._3_._peg_._767

Subsystem: Glycerolipid metabolism